One subsystem of AGORA2 Enterococcus faecalis UAA948, a genome-scale metabolic model of Enterococcus faecalis UAA948, version 2.01: 11 reactions and 11 genes.

reaction | equation | compartment | EC | gene rule | PMID
5aizc decarboxylase | 5-amino-1-(5-phospho-D-ribosyl)imidazole-4-carboxylate + H+ => 5-amino-1-(5-phospho-D-ribosyl)imidazole + CO2 | cytosol | 4.1.1.21 | (U9G_RS12755 and (U9G_RS14345 or U9G_RS12750)) or (U9G_RS12750 or U9G_RS14345) or U9G_RS12755 | -
Adenosine Deaminase | Adenosine + H2O + H+ => Inosine + Ammonium | cytosol | 3.5.4.4 | U9G_RS04810 | -
Purine-Nucleoside Phosphorylase (Inosine) | Inosine + phosphate <=> Hypoxanthine + alpha-D-Ribose 1-phosphate | cytosol | 2.4.2.1, 2.4.2.15 | U9G_RS04875 or U9G_RS04870 | -
Purine-Nucleoside Phosphorylase (Deoxyinosine) | Deoxyinosine + phosphate <=> 2-Deoxy-D-ribose 1-phosphate + Hypoxanthine | cytosol | 2.4.2.1, 2.4.2.4 | U9G_RS04870 or U9G_RS04875 | -
Purine-Nucleoside Phosphorylase (Deoxyadenosine) | 2-deoxyadenosine + phosphate <=> 2-Deoxy-D-ribose 1-phosphate + Adenine | cytosol | 2.4.2.1 | U9G_RS04875 or U9G_RS04870 | -
Purine-Nucleoside Phosphorylase (Deoxyguanosine) | Deoxyguanosine + phosphate <=> 2-Deoxy-D-ribose 1-phosphate + Guanine | cytosol | 2.4.2.1, 2.4.2.4 | U9G_RS04875 or U9G_RS04870 | -
Purine-Nucleoside Phosphorylase (Guanosine) | Guanosine + phosphate <=> Guanine + alpha-D-Ribose 1-phosphate | cytosol | 2.4.2.1, 2.4.2.15 | U9G_RS04870 or U9G_RS04875 | -
adenosine hydrolase | Adenosine + H2O => Adenine + D-ribose | cytosol | 3.2.2.8 | U9G_RS13035 | -
allantoinase | Allantoin + H2O => allantoate + H+ | cytosol | 3.5.2.5 | U9G_RS17920 | -
xanthine phosphoribosyltransferase | 5-Phospho-alpha-D-ribose 1-diphosphate + Xanthine => Diphosphate + Xanthosine 5-phosphate | cytosol | 2.4.2.22, 2.4.2.8 | U9G_RS05230 or U9G_RS14360 | -
Xanthine:NAD+ Oxidoreductase | H2O + NAD+ + Xanthine => H+ + NADH + Urate | cytosol | 1.17.1.4 | U9G_RS15285 and U9G_RS15285 and unknown gene | -

Subsystem: Purine catabolism